A KEGG organism pathway
Organism: Brucella abortus NCTC 10505 (Prokaryotes > Bacteria > Alphaproteobacteria > Brucella)
Derived from the reference map by orthology, which does not show that the pathway is active here.

## Reactions
  2-Oxo-2,3-dihydrofuran-5-acetate => 3-Oxoadipate. 2-Oxo-2,3-dihydrofuran-5-acetate + H2O <=> 3-Oxoadipate (R02991, EC 3.1.1.24). Catalysed by 3-oxoadipate enol-lactonase: pcaD (DO78_2484).
  Cyclohexane-1-carboxylate => trans-4-Hydroxycyclohexanecarboxylate. Cyclohexane-1-carboxylate + 2 Reduced ferredoxin + Oxygen + 2 H+ <=> trans-4-Hydroxycyclohexanecarboxylate + 2 Oxidized ferredoxin + H2O (R13327, EC 1.14.15.40). Catalysed by 3-phenylpropionate/trans-cinnamate dioxygenase ferredoxin reductase component: thcD (DO78_2564); ferredoxin, 2Fe-2S: DO78_935.
  Catechol => 2-Hydroxymuconate semialdehyde. Catechol + Oxygen <=> 2-Hydroxymuconate semialdehyde (R00816, EC 1.13.11.2). Catalysed by catechol 2,3-dioxygenase: DO78_765.
  3-Oxoadipate => 3-Oxoadipyl-CoA. Succinyl-CoA + 3-Oxoadipate <=> Succinate + 3-Oxoadipyl-CoA (R02990, EC 2.8.3.6). Catalysed by 3-oxoadipate CoA-transferase, alpha subunit: DO78_2479; 3-oxoadipate CoA-transferase, beta subunit: DO78_2478.
  3,4-Dihydroxybenzoate => 3-Carboxy-cis,cis-muconate. 3,4-Dihydroxybenzoate + Oxygen <=> 3-Carboxy-cis,cis-muconate (R01631, EC 1.13.11.3). Catalysed by protocatechuate 3,4-dioxygenase, alpha subunit: pcaG (DO78_2488); protocatechuate 3,4-dioxygenase, beta subunit: pcaH (DO78_2487).
  3-Carboxy-cis,cis-muconate => 2-Carboxy-2,5-dihydro-5-oxofuran-2-acetate. 2-Carboxy-2,5-dihydro-5-oxofuran-2-acetate <=> 3-Carboxy-cis,cis-muconate (R03307, EC 5.5.1.2). Catalysed by 3-carboxy-cis,cis-muconate cycloisomerase: pcaB (DO78_2489).
  2-Carboxy-2,5-dihydro-5-oxofuran-2-acetate <=> 2-Oxo-2,3-dihydrofuran-5-acetate. 2-Carboxy-2,5-dihydro-5-oxofuran-2-acetate <=> 2-Oxo-2,3-dihydrofuran-5-acetate + CO2 (R03470, EC 4.1.1.44). Catalysed by 4-carboxymuconolactone decarboxylase: pcaC (DO78_2485).
  4-Hydroxybenzoate <=> 3,4-Dihydroxybenzoate. 4-Hydroxybenzoate + Oxygen + NADPH + H+ <=> 3,4-Dihydroxybenzoate + NADP+ + H2O (R01298, EC 1.14.13.2). Catalysed by p-hydroxybenzoate 3-monooxygenase: pobA (DO78_2482).
  3-Hydroxypimeloyl-CoA => 3-Oxopimeloyl-CoA. 3-Hydroxypimeloyl-CoA + NAD+ <=> 3-Oxopimeloyl-CoA + NADH + H+ (R05305, EC 1.1.1.35). Catalysed by 3-hydroxyacyl-CoA dehydrogenase / enoyl-CoA hydratase / 3-hydroxybutyryl-CoA epimerase: DO78_2624.
  Glutaryl-CoA => Crotonoyl-CoA. Glutaryl-CoA + Electron-transferring flavoprotein <=> Crotonoyl-CoA + Reduced electron-transferring flavoprotein + CO2 (R02488, EC 1.3.8.6). Catalysed by glutaryl-CoA dehydrogenase: DO78_997.
  Crotonoyl-CoA => (S)-3-Hydroxybutanoyl-CoA. (S)-3-Hydroxybutanoyl-CoA <=> Crotonoyl-CoA + H2O (R03026, EC 4.2.1.17). Catalysed by enoyl-CoA hydratase: DO78_2018, DO78_2905; 3-hydroxyacyl-CoA dehydrogenase / enoyl-CoA hydratase / 3-hydroxybutyryl-CoA epimerase: DO78_2624.
  (S)-3-Hydroxybutanoyl-CoA => Acetoacetyl-CoA. (S)-3-Hydroxybutanoyl-CoA + NADP+ <=> Acetoacetyl-CoA + NADPH + H+ (R01976, EC 1.1.1.157). Catalysed by 3-hydroxybutyryl-CoA dehydrogenase: DO78_1809, DO78_2904, DO78_2135.
  Acetoacetyl-CoA => Acetyl-CoA. 2 Acetyl-CoA <=> CoA + Acetoacetyl-CoA (R00238, EC 2.3.1.9). Catalysed by acetyl-CoA C-acetyltransferase: DO78_2304, phbA (DO78_1630), DO78_2625.
  3-Sulfocatechol => 2-Hydroxymuconate. 3-Sulfocatechol + Oxygen + H2O <=> 2-Hydroxymuconate + Sulfite (R07795, EC 1.13.11.2). Catalysed by catechol 2,3-dioxygenase: DO78_765.

The pathway described above: Benzoate degradation - Brucella abortus NCTC 10505
KEGG pathway babc00362
Class: Metabolism > Xenobiotics biodegradation and metabolism
